Cardiolipin Biosynthesis CL(i-16:0/17:0/i-22:0/23:0) (PW239750)

Organism: Homo sapiens
Category: Metabolic

Summary:
Cardiolipin (CL) is an important component of the inner mitochondrial membrane where it constitutes about 20% of the total lipid composition. It is essential for the optimal function of numerous enzymes that are involved in mitochondrial energy metabolism (Wikipedia). Cardiolipin biosynthesis occurs mainly in the mitochondria, but there also exists an alternative synthesis route for CDP-diacylglycerol that takes place in the endoplasmic reticulum. This second route may supplement this pathway. All membrane-localized enzymes are coloured dark green in the image. First, dihydroxyacetone phosphate (or glycerone phosphate) from glycolysis is used by the cytosolic enzyme glycerol-3-phosphate dehydrogenase [NAD(+)] to synthesize sn-glycerol 3-phosphate. Second, the mitochondrial outer membrane enzyme glycerol-3-phosphate acyltransferase esterifies an acyl-group to the sn-1 position of sn-glycerol 3-phosphate to form 1-acyl-sn-glycerol 3-phosphate (lysophosphatidic acid or LPA). Third, the enzyme 1-acyl-sn-glycerol-3-phosphate acyltransferase converts LPA into phosphatidic acid (PA or 1,2-diacyl-sn-glycerol 3-phosphate) by esterifying an acyl-group to the sn-2 position of the glycerol backbone. PA is then transferred to the inner mitochondrial membrane to continue cardiolipin synthesis. Fourth, magnesium-dependent phosphatidate cytidylyltransferase catalyzes the conversion of PA into CDP-diacylglycerol. Fifth, CDP-diacylglycerol--glycerol-3-phosphate 3-phosphatidyltransferase synthesizes phosphatidylglycerophosphate (PGP). Sixth, phosphatidylglycerophosphatase and protein-tyrosine phosphatase dephosphorylates PGP to form phosphatidylglycerol (PG). Last, cardiolipin synthase catalyzes the synthesis of cardiolipin by transferring a phosphatidyl group from a second CDP-diacylglycerol to PG. It requires a divalent metal cation cofactor.

Reactions among these elements:
1. Dihydroxyacetone phosphate + NADH => Glycerol 3-phosphate + NAD; enzyme: Glycerol-3-phosphate dehydrogenase [NAD(+)], cytoplasmic (GPD1)

Proteins:
Glycerol-3-phosphate dehydrogenase [NAD(+)], cytoplasmic (GPD1, P21695); 1-Acyl-sn-glycerol-3-phosphate acyltransferase epsilon (AGPAT5, Q9NUQ2); Phosphatidate cytidylyltransferase 2 (CDS2, O95674); CDP-diacylglycerol--glycerol-3-phosphate 3-phosphatidyltransferase, mitochondrial (PGS1, Q32NB8); Phosphatidylglycerophosphatase and protein-tyrosine phosphatase 1 (PTPMT1, Q8WUK0); Cardiolipin synthase (CRLS1, Q9UJA2); Glycerol-3-phosphate acyltransferase

Genes in the diagram:
GPAM

Metabolites:
Coenzyme A; Cytidine monophosphate; Cytidine triphosphate; Dihydroxyacetone phosphate; Glycerol 3-phosphate; Heptadecanoyl-CoA; Hydrogen Ion; Isohexadecanoyl-CoA; NAD; NADH; PG(16:0/16:0); Phosphate; Pyrophosphate; Water

References:
PMID 16678169, PMID 21173190, PMID 22409430, PMID 18238778